Sialic Acid Metabolism in Burkholderia pseudomallei K96243
Subsystem of Burkholderia pseudomallei K96243 SEED model (ModelSEED/ProjectNotebooks), a genome-scale metabolic model of Burkholderia pseudomallei K96243. It holds 4 reactions and 3 genes.

reaction | equation | compartment | EC | gene rule | PMID
rxn03638: Acetyl-CoA:D-glucosamine-1-phosphate N-acetyltransferase | Acetyl-CoA + D-Glucosamine1-phosphate => CoA + H+ + N-Acetyl-D-glucosamine1-phosphate | cytosol | 2.3.1.157 | peg.2614 | -
rxn00293: UTP:N-acetyl-alpha-D-glucosamine-1-phosphate uridylyltransferase | UTP + N-Acetyl-D-glucosamine1-phosphate <=> PPi + UDP-N-acetylglucosamine | cytosol | 2.7.7.23 | peg.2614 | -
rxn00297: UDP-N-acetyl-D-glucosamine 2-epimerase | UDP-N-acetylglucosamine <=> UDP-N-acetyl-D-mannosamine | cytosol | 5.1.3.14 | peg.2143 | -
rxn01485: D-Glucosamine 1-phosphate 1,6-phosphomutase | D-Glucosamine1-phosphate <=> D-Glucosamine phosphate | cytosol | 5.4.2.10 | peg.3894 | -

Genes: peg.2614, peg.2143, peg.3894